palmitoleate biosynthesis III (cyanobacteria) in Isoalcanivorax pacificus
Subsystem of Alcanivorax-pacificus (paromita98/RECONSTRUCTION-OF-GENOME-SCALE-METABOLIC-MODEL), a genome-scale metabolic model of Isoalcanivorax pacificus. It holds 17 reactions and 1 gene.

1. Acyl-CoA:2-acyl-sn-glycerol-3-phosphate O-acyltransferase, EC 2.3.1.51
   Acyl-CoA + 2-Acyl-sn-glycerol 3-phosphate → H+ + CoA + 1,2-diacyl-sn-glycerol 3-phosphate  (cytosol)
   Genes: NZ_CP004387_1_8417_7716
   KEGG R02242; MetaNetX MNXR107401

2. 1-tetradecanoyl-sn-glycerol 3-phosphate O-acyltransferase (n-C12:0), EC 2.3.1.51
   H+ + Dodecanoyl-ACP + 1-dodecanoyl-sn-glycerol 3-phosphate → ACP + 1,2-didodecanoyl-sn-glycerol 3-phosphate  (cytosol)
   Genes: NZ_CP004387_1_8417_7716

3. 1-tetradecanoyl-sn-glycerol 3-phosphate O-acyltransferase (n-C14:0), EC 2.3.1.51
   H+ + Myristoyl-ACP + 1-tetradecanoyl-sn-glycerol 3-phosphate ⇌ ACP + 1,2-ditetradecanoyl-sn-glycerol 3-phosphate  (cytosol)
   Genes: NZ_CP004387_1_8417_7716
   MetaNetX MNXR120588

4. 1-tetradec-7-enoyl-sn-glycerol 3-phosphate O-acyltransferase (n-C14:1), EC 2.3.1.51
   Tetradecenoyl-ACP + 1-tetradec-7-enoyl-sn-glycerol 3-phosphate → ACP + 1,2-ditetradec-7-enoyl-sn-glycerol 3-phosphate  (cytosol)
   Genes: NZ_CP004387_1_8417_7716

5. 1-hexadecanoyl-sn-glycerol 3-phosphate O-acyltransferase (n-C16:0), EC 2.3.1.51
   Palmitoyl-ACP + 1-hexadecanoyl-sn-glycerol 3-phosphate → ACP + 1,2-dihexadecanoyl-sn-glycerol 3-phosphate  (cytosol)
   Genes: NZ_CP004387_1_8417_7716

6. 1-hexadec-7-enoyl-sn-glycerol 3-phosphate O-acyltransferase (n-C16:1), EC 2.3.1.51
   Hexadecenoyl-ACP + 1-hexadec-9-enoyl-sn-glycerol 3-phosphate → ACP + 1,2-dihexadec-9-enoyl-sn-glycerol 3-phosphate  (cytosol)
   Genes: NZ_CP004387_1_8417_7716

7. 1-octadecanoyl-sn-glycerol 3-phosphate O-acyltransferase (n-C18:0), EC 2.3.1.51
   H+ + Octadecanoyl-ACP + 1-octadecanoyl-sn-glycerol 3-phosphate → ACP + 1,2-dioctadecanoyl-sn-glycerol 3-phosphate  (cytosol)
   Genes: NZ_CP004387_1_8417_7716

8. 1-octadec-7-enoyl-sn-glycerol 3-phosphate O-acyltransferase (n-C18:1), EC 2.3.1.51
   Octadecenoyl-ACP + 1-octadec-11-enoyl-sn-glycerol 3-phosphate → ACP + 1,2-dioctadec-11-enoyl-sn-glycerol 3-phosphate  (cytosol)
   Genes: NZ_CP004387_1_8417_7716

9. palmitoyl-1-acylglycerol-3-phosphate O-acyltransferase, EC 2.3.1.51
   Palmitoyl-CoA + 1-hexadecanoyl-sn-glycerol 3-phosphate → CoA + 1,2-dihexadecanoyl-sn-glycerol 3-phosphate  (cytosol)
   Genes: NZ_CP004387_1_8417_7716

10. myristoyl-1-acylglycerol-3-phosphate O-acyltransferase, EC 2.3.1.51
   H+ + Myristoyl-CoA + 1-tetradecanoyl-sn-glycerol 3-phosphate → CoA + 1,2-ditetradecanoyl-sn-glycerol 3-phosphate  (cytosol)
   Genes: NZ_CP004387_1_8417_7716
   MetaNetX MNXR120587

11. stearoyl-1-acylglycerol-3-phosphate O-acyltransferase, EC 2.3.1.51
   H+ + strcoa + 1-octadecanoyl-sn-glycerol 3-phosphate → CoA + 1,2-dioctadecanoyl-sn-glycerol 3-phosphate  (cytosol)
   Genes: NZ_CP004387_1_8417_7716

12. isoheptadecanoyl-1-acylglycerol-3-phosphate O-acyltransferase, EC 2.3.1.51
   fa11coa + 1-isoheptadecanoyl-sn-glycerol 3-phosphate → H+ + CoA + 1,2-diisoheptadecanoyl-sn-glycerol 3-phosphate  (cytosol)
   Genes: NZ_CP004387_1_8417_7716

13. anteisoheptadecanoyl-1-acylglycerol-3-phosphate O-acyltransferase, EC 2.3.1.51
   fa12coa + 1-anteisoheptadecanoyl-sn-glycerol 3-phosphate → H+ + CoA + 1,2-dianteisoheptadecanoyl-sn-glycerol 3-phosphate  (cytosol)
   Genes: NZ_CP004387_1_8417_7716

14. isotetradecanoyl-1-acylglycerol-3-phosphate O-acyltransferase, EC 2.3.1.51
   fa1coa + 1-isotetradecanoyl-sn-glycerol 3-phosphate → H+ + CoA + 1,2-diisotetradecanoyl-sn-glycerol 3-phosphate  (cytosol)
   Genes: NZ_CP004387_1_8417_7716

15. isopentadecanoyl-1-acylglycerol-3-phosphate O-acyltransferase, EC 2.3.1.51
   fa3coa + 1-isopentadecanoyl-sn-glycerol 3-phosphate → H+ + CoA + 1,2-diisopentadecanoyl-sn-glycerol 3-phosphate  (cytosol)
   Genes: NZ_CP004387_1_8417_7716

16. anteisopentadecanoyl-1-acylglycerol-3-phosphate O-acyltransferase, EC 2.3.1.51
   fa4coa + 1-anteisopentadecanoyl-sn-glycerol 3-phosphate → H+ + CoA + 1,2-dianteisopentadecanoyl-sn-glycerol 3-phosphate  (cytosol)
   Genes: NZ_CP004387_1_8417_7716

17. isohexadecanoyl-1-acylglycerol-3-phosphate O-acyltransferase, EC 2.3.1.51
   fa6coa + 1-isohexadecanoyl-sn-glycerol 3-phosphate → H+ + CoA + 1,2-diisohexadecanoyl-sn-glycerol 3-phosphate  (cytosol)
   Genes: NZ_CP004387_1_8417_7716